Model Exported from COBRA Toolbox (emilpaulitz/PCM): MetaCyc:L-glutamine degradation I
Organism: an organism or community that the file does not name
4 reactions and 4 genes.

reaction | equation | compartment | EC | gene rule | PMID
R00256_EXP_1: L-glutamine amidohydrolase | H2O, water + Glutamine + 2.9523 prot_G00433 -> Glutamate + Ammonia | chloroplast | 1.4.7.1, 2.6.1.85, 6.3.4.2, 6.3.5.5 | ATCol_0_2G33890 | -
R00256_EXP_2: L-glutamine amidohydrolase | H2O, water + Glutamine + 5.08546 prot_G00424 -> Glutamate + Ammonia | chloroplast | 1.4.7.1, 2.6.1.85, 6.3.4.2, 6.3.5.5 | ATCol_0_2G45610 | -
R00256_EXP_3: L-glutamine amidohydrolase | H2O, water + Glutamine + 5.05549 prot_G01482 -> Glutamate + Ammonia | chloroplast | 1.4.7.1, 2.6.1.85, 6.3.4.2, 6.3.5.5 | ATCol_0_5G12860 | -
R00256_EXP_4: L-glutamine amidohydrolase | H2O, water + Glutamine + 6.92613 prot_G01324 -> Glutamate + Ammonia | chloroplast | 1.4.7.1, 2.6.1.85, 6.3.4.2, 6.3.5.5 | ATCol_0_5G51060 | -